One subsystem of AGORA2 Streptococcus pneumoniae GA47562, a genome-scale metabolic model of Streptococcus pneumoniae GA47562, version 2.01: 5 reactions and 5 genes.

reaction | equation | compartment | EC | gene rule | PMID
Hydroxymethylglutaryl CoA synthase | CoA + H+ + Hydroxymethylglutaryl-CoA <-> Acetoacetyl-CoA + Acetyl-CoA + H2O | cytosol | 2.3.3.10 | CN18_RS10875 | -
Mevalonate Kinase (ATP) Cytosol | ATP + (R)-mevalonate -> (R)-5-phosphonatomevalonate(3-) + ADP + H+ | cytosol | - | CN18_RS04795 | -
Phosphomevalonate Kinase, Cytosol | (R)-5-phosphonatomevalonate(3-) + ATP -> (R)-5-Diphosphomevalonate + ADP | cytosol | - | CN18_RS04805 | -
Diphosphomevalonate Decarboxylase, Cytosol | (R)-5-Diphosphomevalonate + ATP -> ADP + CO2 + Isopentenyl diphosphate + phosphate | cytosol | - | CN18_RS04800 | -
Isopentenyl-Diphosphate D-Isomerase | Isopentenyl diphosphate <-> Dimethylallyl diphosphate | cytosol | 5.3.3.2 | CN18_RS04810 | -

Subsystem: Squalene and cholesterol synthesis